One subsystem of Methylocystis_sp (SergioBordel/ModelsMethanotrophs), a genome-scale metabolic model of an organism or community that the file does not name: 4 reactions and 8 genes.
The model file names no subsystems; reactions are grouped by the subsystem or pathway that their identifiers have in BiGG, VMH, KEGG or MetaCyc, so a group may be only a fragment of its pathway.

reaction | equation | compartment | EC | gene rule | PMID
beta-D-Galactosyl-1,4-beta-D-glucosylceramide galactohydrolase | H2O + LacCer => Galactose + Glucocerebroside | cytosol_0 | 3.2.1.23 | 6666666.293523.peg.1721 or 6666666.293523.peg.1477 | - Closed in the default model.
UDPglucose:N-acylsphingosine D-glucosyltransferase | UDP-glucose + Ceramide <=> UDP + Glucocerebroside | cytosol_0 | 2.4.1.80 | 6666666.293523.peg.1192 or 6666666.293523.peg.1685 | -
Acylneuraminyl hydrolase | Neu5Ac + Cerebroside <=> H2O + GM4 | cytosol_0 | 3.2.1.18 | 6666666.293523.peg.136 or 6666666.293523.peg.81 or 6666666.293523.peg.135 or 6666666.293523.peg.2414 | -
beta-D-Galactosyl-1,4-beta-D-glucosylceramide galactohydrolase | H2O + LacCer => beta D-Galactose + Glucocerebroside | cytosol_0 | 3.2.1.23 | 6666666.293523.peg.1721 or 6666666.293523.peg.1477 | -

Subsystem: Sphingolipid metabolism